AGORA2 Escherichia coli 5412: Arginine and proline metabolism
Organism: Escherichia coli 5412
44 reactions and 63 genes.

1. 1-Pyrroline-4-hydroxy-2-carboxylate aminohydrolase (decyclizing), EC 3.5.4.22
   1-Pyrroline-4-hydroxy-2-carboxylate + H2O + H+ <-> 2,5-Dioxopentanoate + Ammonium  (cytosol)
   Genes: EC5412_RS22660

2. 5-deoxyadenosine nuclosidase
   5-Deoxyadenosine + H2O -> 5-deoxyribose + Adenine  (cytosol)

3. Trans-aconitate methyltransferase, EC 2.1.1.144
   trans-Aconitate + S-Adenosyl-L-methionine -> E-3-carboxy-2-pentenedioate 6-methyl ester + S-Adenosyl-L-homocysteine  (cytosol)
   Genes: WP_001286577.1 or EC5412_RS15365

4. S-Adenosyl-L-methionine:[myelin-basic-protein]-arginine N-omega methyltransferase
   S-Adenosyl-L-methionine + [Myeline basic protein] L-arginine <-> S-Adenosyl-L-homocysteine + H+ + [Myeline basic protein] N(omega)-methyl-L-arginine  (cytosol)
   Genes: WP_000096047.1

5. acetylornithine transaminase, EC 2.6.1.11
   N(2)-acetyl-L-ornithine + 2-Oxoglutarate <-> 2-acetamido-5-oxopentanoate + L-glutamate  (cytosol)
   Genes: 1005561.3.4827_7.peg

6. glutamate 5-kinase, EC 2.7.2.11
   ATP + L-glutamate -> ADP + L-Glutamate 5-phosphate  (cytosol)
   Genes: 1005561.3.337.peg

7. Glutamate-5-semialdehyde dehydrogenase, reversible, EC 1.2.1.41
   L-Glutamate 5-phosphate + H+ + NADPH <-> L-Glutamate 5-semialdehyde + NADP+ + phosphate  (cytosol)
   Genes: EC5412_RS23465

8. ornithine transacetylase, EC 2.3.1.35
   N(2)-acetyl-L-ornithine + L-glutamate <-> N-acetyl-L-glutamate(2-) + Ornithine  (cytosol)
   Genes: 1005561.3.4826.peg

9. acetylglutamate kinase, EC 2.7.2.8
   N-acetyl-L-glutamate(2-) + ATP -> N-acetyl-L-gamma-glutamyl phosphate(3-) + ADP  (cytosol)
   Genes: (WP_001295507.1 or EC5412_RS02535) or (EC5412_RS02535 or WP_001295507.1)

10. L-Arginine:glycine amidinotransferase
   4-Aminobutanoate + L-arginine <-> 4-Guanidinobutanoate + Ornithine  (cytosol)
   Genes: EC5412_RS02600 or EC5412_RS10030 or EC5412_RS24715 or EC5412_RS20445

11. 4-Guanidinobutanoate amidinohydrolase
   4-Guanidinobutanoate + H2O <-> 4-Aminobutanoate + Urea  (cytosol)
   Genes: WP_001358763.1 or EC5412_RS23035

12. Adenosylmethionine Decarboxylase, EC 4.1.1.50
   S-Adenosyl-L-methionine + H+ -> S-Adenosylmethioninamine + CO2  (cytosol)
   Genes: EC5412_RS24185

13. allophanate hydrolase, EC 3.5.1.54
   Allophanate + H2O + 3 H+ -> 2 CO2 + 2 Ammonium  (cytosol)
   Genes: EC5412_RS21305 and EC5412_RS21310

14. amidase, EC 3.5.1.4
   4-Guanidinobutanamide + H2O -> 4-Guanidinobutanoate + Ammonium  (cytosol)
   Genes: EC5412_RS23585

15. amidase, EC 3.5.1.4
   H2O + 2-Phenylacetamide -> Ammonium + phenylacetate  (cytosol)
   Genes: EC5412_RS23585

16. amidase, EC 3.5.1.4
   Acetamide + H2O -> Acetate + Ammonium  (cytosol)
   Genes: EC5412_RS23585

17. amidase, EC 3.5.1.4
   Acrylamide + H2O -> acrylate + Ammonium  (cytosol)
   Genes: EC5412_RS23585

18. arginine decarboxylase, EC 4.1.1.19
   L-arginine + H+ -> agmatinium(2+) + CO2  (cytosol)
   Genes: EC5412_RS01590 or EC5412_RS07690 or (WP_000978640.1 or WP_001295380.1)

19. agmatinase, EC 3.5.3.11
   agmatinium(2+) + H2O -> Putrescine + Urea  (cytosol)
   Genes: WP_000105566.1 or EC5412_RS07700

20. Spermidine:putrescine 4-aminobutyltransferase
   Putrescine + Spermidine <-> trimethylenediaminium + Homospermidine  (cytosol)
   Genes: EC5412_RS02640 or WP_001301705.1

21. Putrescine:putrescine 4-aminobutyltransferase (ammonia-forming)
   2 Putrescine <-> Homospermidine + Ammonium  (cytosol)
   Genes: WP_001301705.1 or EC5412_RS02640

22. Putrescine Transaminase, EC 2.6.1.29
   2-Oxoglutarate + Putrescine -> 4-Aminobutanal + L-glutamate  (cytosol)
   Genes: WP_001303670.1 or EC5412_RS07050

23. Arginine racemase
   L-arginine <-> D-arginine  (cytosol)
   Genes: EC5412_RS03095 or EC5412_RS10565

24. Arginine succinyltransferase, EC 2.3.1.109
   L-arginine + Succinyl-CoA -> CoA + H+ + N2-Succinyl-L-arginine  (cytosol)
   Genes: EC5412_RS14185 or WP_000989419.1

25. Succinylarginine dihydrolase, EC 2.6.1.69
   2 H2O + 2 H+ + N2-Succinyl-L-arginine -> CO2 + 2 Ammonium + N2-Succinyl-L-ornithine  (cytosol)
   Genes: WP_000995025.1 or EC5412_RS14195

26. Succinylornithine transaminase, EC 2.6.1.81
   2-Oxoglutarate + N2-Succinyl-L-ornithine -> L-glutamate + N2-Succinyl-L-glutamate 5-semialdehyde  (cytosol)
   Genes: EC5412_RS14180

27. Succinylglutamic semialdehyde dehydrogenase, EC 1.2.1.71
   H2O + NAD+ + N2-Succinyl-L-glutamate 5-semialdehyde -> 2 H+ + NADH + N2-Succinyl-L-glutamate  (cytosol)
   Genes: EC5412_RS14190

28. Succinylglutamate desuccinylase, EC 3.5.1.96
   H2O + N2-Succinyl-L-glutamate -> L-glutamate + Succinate  (cytosol)
   Genes: (EC5412_RS14200 or WP_000368529.1) or (EC5412_RS14200 or WP_000368529.1)

29. Carbamate kinase
   ATP + CO2 + Ammonium -> ADP + Carbamoyl phosphate + 2 H+  (cytosol)
   Genes: EC5412_RS22080 or EC5412_RS23120 or WP_000661633.1 or WP_000855396.1 or WP_000038002.1

30. N-acetylornithine carbamoyltransferase, EC 2.1.3.9
   N(2)-acetyl-L-ornithine + Carbamoyl phosphate -> N-Acetyl-L-citrulline + phosphate  (cytosol)
   Genes: WP_000098609.1 or EC5412_RS07710 or WP_000087269.1 or EC5412_RS10025

31. Creatinine iminohydrolase
   creatinine + H2O + H+ <-> N-Methylhydantoin + Ammonium  (cytosol)
   Genes: EC5412_RS16405 or WP_001176295.1

32. L-Erythro-4-Hydroxyglutamate:2-Oxoglutarate Aminotransferase, EC 2.6.1.1
   2-Oxoglutarate + erythro-4-hydroxy-L-glutamate(1-) -> 4-hydroxy-2-oxoglutarate(2-) + L-glutamate  (cytosol)
   Genes: EC5412_RS19650

33. 2-dehydro-3-deoxy-phosphogluconate aldolase, EC 4.1.2.14
   4-hydroxy-2-oxoglutarate(2-) <-> glyoxylate + Pyruvate  (cytosol)
   Genes: (EC5412_RS13680 and EC5412_RS13680) or EC5412_RS13680

34. gamma-glutamyl-gamma aminobutyric acid dehydrogenase, EC 1.2.1.-
   gamma-glutamyl-gamma-butyraldehyde + H2O + NADP+ <-> gamma-glutamyl-gamma aminobutyric acid + 2 H+ + NADPH  (cytosol)
   Genes: EC5412_RS16265 or (WP_000799956.1 or EC5412_RS05445)

35. Gamma-glutamyl-gamma aminobutyric acid dehydrogenase, NAD, EC 1.2.1.-
   gamma-glutamyl-gamma-butyraldehyde + H2O + NAD+ <-> gamma-glutamyl-gamma aminobutyric acid + 2 H+ + NADH  (cytosol)
   Genes: EC5412_RS16265 or (WP_000799956.1 or EC5412_RS05445)

36. methylthioadenosine nucleosidase, EC 3.2.2.16
   5-Methylthioadenosine + H2O -> 5-Methylthio-D-ribose + Adenine  (cytosol)
   Genes: EC5412_RS24000 and EC5412_RS24000

37. L-ProlineNADP+ 5-oxidoreductase, EC 1.5.1.2
   NADP+ + L-proline <-> 1-Pyrroline-5-carboxylate + 2 H+ + NADPH  (cytosol)
   Genes: WP_001301911.1 or EC5412_RS22805

38. L-ProlineNAD+ 5-Oxidoreductase, EC 1.5.1.2, 1.5.99.8
   NAD+ + L-proline -> 1-Pyrroline-5-carboxylate + 2 H+ + NADH  (cytosol)
   Genes: EC5412_RS22805 or WP_001301911.1

39. Proline Dehydrogenase, EC 1.5.-.-, 1.5.99.8
   FAD + L-proline -> 1-Pyrroline-5-carboxylate + FADH2 + H+  (cytosol)
   Genes: EC5412_RS18890

40. Proline dehydrogenase (trans-4-Hydroxy-L-proline), EC 1.5.99.8
   trans-4-hydroxy-L-proline + FAD <-> L-1-Pyrroline-3-hydroxy-5-carboxylate + FADH2 + H+  (cytosol)
   Genes: EC5412_RS18890

41. Glutathionylspermidine amidase, EC 3.5.1.78
   Glutathionylspermidine + H2O -> Reduced glutathione + Spermidine  (cytosol)
   Genes: EC5412_RS07445

42. Glutathionylspermidine synthetase, EC 6.3.1.8
   ATP + Reduced glutathione + Spermidine -> ADP + Glutathionylspermidine + H+ + phosphate  (cytosol)
   Genes: EC5412_RS07445

43. Spermidine acetyltransferase, EC 2.3.1.57
   Acetyl-CoA + Spermidine -> N(1)-acetylspermidinium(2+) + CoA + H+  (cytosol)
   Genes: WP_001138581.1 or EC5412_RS14985

44. Spermidine acetyltransferase (N8), EC 2.3.1.57, 2.6.1.29
   Acetyl-CoA + Spermidine -> CoA + H+ + N(8)-acetylspermidinium(2+)  (cytosol)
   Genes: WP_001138581.1 or EC5412_RS14985